Pathway: Mismatch repair - Citrobacter sp. CRE-46
KEGG pathway cie03430
Organism: Citrobacter sp. CRE-46 (Prokaryotes > Bacteria > Enterobacteria > Citrobacter)
Projected from a reference pathway through KEGG orthologs, so not all of it need apply to this organism.
Only part of this genome's gene assignments is listed here.
Class: Genetic Information Processing > Replication and repair

DNA mismatch repair (MMR) is a highly conserved biological pathway that plays a key role in maintaining genomic stability. MMR corrects DNA mismatches generated during DNA replication, thereby preventing mutations from becoming permanent in dividing cells. MMR also suppresses homologous recombination and was recently shown to play a role in DNA damage signaling. Defects in MMR are associated with genome-wide instability, predisposition to certain types of cancer including HNPCC, resistance to certain chemotherapeutic agents, and abnormalities in meiosis and sterility in mammalian systems. The Escherichia coli MMR pathway has been extensively studied and is well characterized. In E. coli, the mismatch-activated MutS-MutL-ATP complex licenses MutH to incise the nearest unmethylated GATC sequence. UvrD and an exonuclease generate a gap. This gap is filled by pol III and DNA ligase. The GATC sites are then methylated by Dam. Several human MMR proteins have been identified based on their homology to E. coli MMR proteins. These include human homologs of MutS and MutL. Although E. coli MutS and MutL proteins are homodimers, human MutS and MutL homologs are heterodimers. The role of hemimethylated dGATC sites as a signal for strand discrimination is not conserved from E. coli to human. Human MMR is presumed to be nick-directed in vivo, and is thought to discriminate daughter and template strands using a strand-specific nick.

## Genes
  AN232_13860: exodeoxyribonuclease I [K01141; EC 3.1.11.1]
  AN232_04890: NAD-dependent DNA ligase LigB [K01972; EC 6.5.1.2]
  ligA (AN232_11635): DNA ligase [K01972; EC 6.5.1.2]
  AN232_25550: DNA polymerase III subunit alpha [K02337; EC 2.7.7.7]
  AN232_04455: DNA polymerase III subunit beta [K02338; EC 2.7.7.7]
  AN232_00975: DNA polymerase III subunit chi [K02339; EC 2.7.7.7]
  AN232_23120: DNA polymerase III subunit delta [K02340; EC 2.7.7.7]
  AN232_20155: DNA polymerase III subunit delta' [K02341; EC 2.7.7.7]
  AN232_25390: DNA polymerase III subunit epsilon [K02342; EC 2.7.7.7]
  AN232_28520: 3'-5' exonuclease [K02342; EC 2.7.7.7]
  AN232_29525: 3'-5' exonuclease [K02342; EC 2.7.7.7]
  AN232_23925: DNA polymerase III subunit gamma/tau [K02343; EC 2.7.7.7]
  AN232_00335: DNA polymerase III subunit psi [K02344; EC 2.7.7.7]
  AN232_15400: DNA polymerase III subunit theta [K02345; EC 2.7.7.7]
  AN232_28885: DNA polymerase III subunit theta [K02345; EC 2.7.7.7]
  AN232_29625: DNA polymerase III subunit theta [K02345; EC 2.7.7.7]
  mutS (AN232_09655): DNA mismatch repair protein MutS [K03555]
  AN232_11130: exodeoxyribonuclease VII large subunit [K03601; EC 3.1.11.6]
  AN232_24250: exodeoxyribonuclease VII small subunit [K03602; EC 3.1.11.6]
  AN232_03950: DNA helicase II [K03657; EC 5.6.2.4]
  AN232_27350: ATP-dependent helicase [K03657; EC 5.6.2.4]
  AN232_06275: adenine-specific DNA-methyltransferase [K06223; EC 2.1.1.72]
  AN232_27135: DNA modification methylase [K06223; EC 2.1.1.72]
  AN232_15390: exodeoxyribonuclease X [K10857; EC 3.1.11.-]
